Vibrio cholerae O395 SEED model (ModelSEED/ProjectNotebooks): Sialic Acid Metabolism
Organism: Vibrio cholerae O395
6 reactions and 5 genes.

reaction | equation | compartment | EC | gene rule | PMID
Acetyl-CoA:D-glucosamine-1-phosphate N-acetyltransferase | Acetyl-CoA + D-Glucosamine1-phosphate => CoA + H+ + N-Acetyl-D-glucosamine1-phosphate | cytosol | 2.3.1.157 | peg.3056 | -
UTP:N-acetyl-alpha-D-glucosamine-1-phosphate uridylyltransferase | UTP + N-Acetyl-D-glucosamine1-phosphate <=> PPi + UDP-N-acetylglucosamine | cytosol | 2.7.7.23 | peg.3056 | -
UDP-N-acetyl-D-glucosamine 2-epimerase | UDP-N-acetylglucosamine <=> UDP-N-acetyl-D-mannosamine | cytosol | 5.1.3.14 | peg.1235 | -
N-Acetyl-D-glucosamine 6-phosphate 2-epimerase | N-Acetyl-D-glucosamine 6-phosphate <=> N-Acetylmannosamine 6-phosphate | cytosol | 5.1.3.9 | peg.2061 | -
N-Acetylneuraminate pyruvate-lyase | Neu5Ac <=> Pyruvate + N-Acetyl-D-mannosamine | cytosol | 4.1.3.3 | peg.2058 | -
D-Glucosamine 1-phosphate 1,6-phosphomutase | D-Glucosamine1-phosphate <=> D-Glucosamine phosphate | cytosol | 5.4.2.10 | peg.1012 | -

Genes: peg.3056, peg.2061, peg.1235, peg.2058, peg.1012